One subsystem of AGORA 1.03 Rhodococcus equi NBRC 101255 = C 701, a genome-scale metabolic model of Rhodococcus equi NBRC 101255 = C 701: 19 reactions and 41 genes.

- Aminoacetaldehyde + H2O + NAD+ <=> Glycine + 2 H+ + NADH in the cytosol. aldehyde dehydrogenase (aminoacetaldehyde, nad[c]), encoded by g.208134.CDS.4406 or g.208134.CDS.1501 or g.208134.CDS.961 or g.208134.CDS.3374 or g.208134.CDS.883 or g.208134.CDS.3225 or g.208134.CDS.806 or g.208134.CDS.3468 or g.208134.CDS.2763.
- CO2 + NADH + Succinyl-CoA => 2-Oxoglutarate + CoA + NAD+ in the cytosol. 2-Oxogluterate synthase, encoded by g.208134.CDS.1784 or g.208134.CDS.1784.
- D-Glyceraldehyde + H+ + NADH <=> Glycerol + NAD+ in the cytosol. alcohol dehydrogenase (glycerol) (EC 1.1.1.21, 1.1.1.72), encoded by g.208134.CDS.3602 or g.208134.CDS.3601 or g.208134.CDS.2532 or g.208134.CDS.3590 or g.208134.CDS.2864 or g.208134.CDS.3373 or g.208134.CDS.988 or g.208134.CDS.1119 or g.208134.CDS.3108 or g.208134.CDS.1807 or g.208134.CDS.4785 or g.208134.CDS.3976 or g.208134.CDS.2958 or g.208134.CDS.3977 or g.208134.CDS.915 or g.208134.CDS.4742.
- H2O + (S)-lactaldehyde + NAD+ => 2 H+ + (S)-lactate + NADH in the cytosol. Lactaldehyde Dehydrogenase (EC 1.2.1.22), encoded by g.208134.CDS.3080 or g.208134.CDS.4332.
- (S)-lactate => acetaldehyde + Formate in the cytosol. S lactate acetaldehyde lyase formate forming, irreversible, encoded by g.208134.CDS.3880.
- acetaldehyde + CoA + NAD+ <=> Acetyl-CoA + H+ + NADH in the cytosol. acetaldehyde dehydrogenase (acetylating) (EC 1.2.1.10), no gene assigned.
- Acetyl-CoA + Carboxybiotin-carboxyl-carrier protein => Holocarboxylase (biotin covalent bound to Lys residue of apoC) + Malonyl-CoA in the cytosol. Acetyl-CoA:carbon-dioxide ligase (ADP-forming), encoded by g.208134.CDS.1262 and g.208134.CDS.1262.
- Acetyl-CoA + phosphate <=> Acetyl phosphate + CoA in the cytosol. phosphotransacetylase (EC 2.3.1.8), encoded by g.208134.CDS.4548.
- acetate + ATP <=> Acetyl phosphate + ADP in the cytosol. acetate kinase (EC 2.7.2.1, 2.7.2.15), encoded by g.208134.CDS.4008.
- Acetyl phosphate + H2O => acetate + H+ + phosphate in the cytosol. acylphosphatase (2) (EC 3.6.1.7), encoded by g.208134.CDS.3470.
- (S)-lactate + Ubiquinone-8 => pyruvate + Ubiquinol-8 in the cytosol. L-Lactate dehydrogenase (ubiquinone) (EC 1.1.2.3), encoded by g.208134.CDS.3537 or g.208134.CDS.4675.
- 2 Ferricytochrome c + (S)-lactate <=> 2 Ferrocytochrome C + 2 H+ + pyruvate in the cytosol. L-Lactate dehydrogenase, reversible, encoded by g.208134.CDS.3537 or g.208134.CDS.4675.
- H2O + pyruvate + Ubiquinone-8 => acetate + CO2 + Ubiquinol-8 in the cytosol. pyruvate oxidase, encoded by g.208134.CDS.2792.
- H+ + O2 + phosphate + pyruvate => Acetyl phosphate + CO2 + Hydrogen peroxide in the cytosol. pyruvate oxidase, encoded by g.208134.CDS.1640.
- (S)-lactate + Menaquinone 8 => Menaquinol 8 + pyruvate in the cytosol. L-Lactate dehydrogenase (menaquinone) (EC 1.1.2.3), encoded by g.208134.CDS.4675 or g.208134.CDS.3537.
- (S)-malate(2-) + NADP+ => CO2 + NADPH + pyruvate in the cytosol. Malic Enzyme (NADP) (EC 1.1.1.40), encoded by g.208134.CDS.1997.
- CO2 + H2O + Phosphoenolpyruvate => H+ + Oxaloacetate + phosphate in the cytosol. phosphoenolpyruvate carboxylase (EC 4.1.1.31), encoded by g.208134.CDS.2639.
- H2O + (R)-S-lactoylglutathionate(1-) => Reduced glutathione + H+ + (R)-lactate in the cytosol. Hydroxyacylglutathione Hydrolase (EC 3.1.2.6), encoded by g.208134.CDS.2004.
- Reduced glutathione + methylglyoxal => (R)-S-lactoylglutathionate(1-) in the cytosol. Lactoylglutathione Lyase (EC 4.4.1.5), encoded by g.208134.CDS.418.

Genes: g.208134.CDS.4406, g.208134.CDS.1501, g.208134.CDS.961, g.208134.CDS.3374, g.208134.CDS.883, g.208134.CDS.3225, g.208134.CDS.806, g.208134.CDS.3468, g.208134.CDS.2763, g.208134.CDS.1262, g.208134.CDS.4008, g.208134.CDS.3470, g.208134.CDS.1784, g.208134.CDS.3602, g.208134.CDS.3601, g.208134.CDS.2532, g.208134.CDS.3590, g.208134.CDS.2864, g.208134.CDS.3373, g.208134.CDS.988, g.208134.CDS.1119, g.208134.CDS.3108, g.208134.CDS.1807, g.208134.CDS.4785, g.208134.CDS.3976, g.208134.CDS.2958, g.208134.CDS.3977, g.208134.CDS.915, g.208134.CDS.4742, g.208134.CDS.2004, g.208134.CDS.3880, g.208134.CDS.3080, g.208134.CDS.4332, g.208134.CDS.418, g.208134.CDS.3537, g.208134.CDS.4675, g.208134.CDS.1997, g.208134.CDS.2792, g.208134.CDS.2639, g.208134.CDS.4548, g.208134.CDS.1640

Subsystem: Pyruvate metabolism